AGORA2 Pseudomonas monteilii QM: Fatty acid synthesis (part 1 of 2)
Organism: Pseudomonas monteilii QM
137 reactions and 31 genes.
Reactions are grouped by the subsystem they have in other AGORA2 strains.

- cis-dec-3-enoyl-[acyl-carrier protein] (n-C10:1) + H+ + Malonyl-[acyl-carrier protein] → 3-oxo-cis-dodec-5-enoyl-[acyl-carrier protein] + acyl carrier protein + CO2 in the cytoplasm. 3-oxoacyl-[acyl-carrier-protein] synthase (n-C12:1) (EC 2.3.1.41), no gene assigned.
- H+ + Malonyl-[acyl-carrier protein] + cis-tetradec-7-enoyl-[acyl-carrier protein] (n-C14:1) → 3-oxo-cis-palm-9-eoyl-[acyl-carrier protein] + acyl carrier protein + CO2 in the cytoplasm. 3-oxoacyl-[acyl-carrier-protein] synthase (n-C16:1) (EC 2.3.1.41), no gene assigned.
- H+ + cis-hexadec-9-enoyl-[acyl-carrier protein] (n-C16:1) + Malonyl-[acyl-carrier protein] → 3-oxo-cis-vacc-11-enoyl-[acyl-carrier protein] + acyl carrier protein + CO2 in the cytoplasm. 3-oxoacyl-[acyl-carrier-protein] synthase (n-C18:1) (EC 2.3.1.41), no gene assigned.
- 2-methylpropionyl-ACP,isobutyryl-ACP + H+ + Malonyl-[acyl-carrier protein] → 4-methyl-3-oxo-pentanoyl-ACP + acyl carrier protein + CO2 in the cytoplasm. 2-methylpropionyl-ACPmalonyl-[acyl-carrier-protein] C-acyltransferase (decarboxylating) (EC 2.3.1.41), encoded by g.24403.CDS.4099 and g.24403.CDS.638. MetaNetX MNXR47568.
- 4-methyl-3-oxo-pentanoyl-ACP + H+ + NADPH ⇌ 4-methyl-3-hydroxy-pentanoyl-ACP + NADP+ in the cytoplasm. 4-methyl-3-oxo-pentanoyl-ACPNADP+ oxidoreductase (EC 1.1.1.100), encoded by g.24403.CDS.3158 or g.24403.CDS.4399 or g.24403.CDS.3969 or g.24403.CDS.4863 or g.24403.CDS.4856 or g.24403.CDS.4402 or g.24403.CDS.665. MetaNetX MNXR27684.
- 3-methylbutanoyl-ACP,isovaleryl-ACP + H+ + Malonyl-[acyl-carrier protein] → 5-methyl-3-oxo-hexanoyl-ACP + acyl carrier protein + CO2 in the cytoplasm. 3-methylbutanoyl-ACPmalonyl-[acyl-carrier-protein] C-acyltransferase (decarboxylating) (EC 2.3.1.41), encoded by g.24403.CDS.4099 and g.24403.CDS.638. MetaNetX MNXR47561.
- 5-methyl-3-oxo-hexanoyl-ACP + H+ + NADPH ⇌ 5-methyl-3-hydroxy-hexanoyl-ACP + NADP+ in the cytoplasm. 5-methyl-3-oxo-hexanoyl-ACPNADP+ oxidoreductase (EC 1.1.1.100), encoded by g.24403.CDS.3158 or g.24403.CDS.4856 or g.24403.CDS.4863 or g.24403.CDS.4399 or g.24403.CDS.3969 or g.24403.CDS.4402 or g.24403.CDS.665. MetaNetX MNXR27659.
- 5-methyl-3-hydroxy-hexanoyl-ACP → 5-methyl-trans-hex-2-enoyl-ACP + H2O in the cytoplasm. 5-methyl-3-hydroxy-hexanoyl-ACP hydro-lyase (EC 4.2.1.59), no gene assigned. MetaNetX MNXR27660.
- 5-methyl-trans-hex-2-enoyl-ACP + H+ + NADPH → 5-methyl-hexanoyl-ACP + NADP+ in the cytoplasm. 5mthex2eACP[c][e]:nad[c]P+ oxidoreductase (A-specific) (EC 1.3.1.10), encoded by g.24403.CDS.4755. MetaNetX MNXR27661.
- 5-methyl-hexanoyl-ACP + H+ + Malonyl-[acyl-carrier protein] → 7-methyl-3-oxo-octanoyl-ACP + acyl carrier protein + CO2 in the cytoplasm. 5-methyl-hexanoyl-ACPmalonyl-[acyl-carrier-protein] C-acyltransferase (decarboxylating) (EC 2.3.1.41), encoded by g.24403.CDS.4099 and g.24403.CDS.638. MetaNetX MNXR47562.
- 7-methyl-3-oxo-octanoyl-ACP + H+ + NADPH ⇌ 7-methyl-3-hydroxy-octanoyl-ACP + NADP+ in the cytoplasm. 7-methyl-3-oxo-octanoyl-ACPNADP+ oxidoreductase (EC 1.1.1.100), encoded by g.24403.CDS.665 or g.24403.CDS.4402 or g.24403.CDS.4856 or g.24403.CDS.4863 or g.24403.CDS.3969 or g.24403.CDS.4399 or g.24403.CDS.3158. MetaNetX MNXR27663.
- 7-methyl-3-hydroxy-octanoyl-ACP → 7-methyl-trans-oct-2-enoyl-ACP + H2O in the cytoplasm. 7-methyl-3-hydroxy-octanoyl-ACP hydro-lyase (EC 4.2.1.59), no gene assigned. MetaNetX MNXR27664.
- 7-methyl-trans-oct-2-enoyl-ACP + H+ + NADPH → 7-methyl-octanoyl-ACP + NADP+ in the cytoplasm. 7mtoct2eACP[c][e]:nad[c]P+ oxidoreductase (A-specific) (EC 1.3.1.10), encoded by g.24403.CDS.4755. MetaNetX MNXR27665.
- 7-methyl-octanoyl-ACP + H+ + Malonyl-[acyl-carrier protein] → 9-methyl-3-oxo-decanoyl-ACP + acyl carrier protein + CO2 in the cytoplasm. 7-methyl-octanoyl-ACPmalonyl-[acyl-carrier-protein] C-acyltransferase (decarboxylating) (EC 2.3.1.41), encoded by g.24403.CDS.4099 and g.24403.CDS.638. MetaNetX MNXR47563.
- 9-methyl-3-oxo-decanoyl-ACP + H+ + NADPH ⇌ 9-methyl-3-hydroxy-decanoyl-ACP + NADP+ in the cytoplasm. 9-methyl-3-oxo-decanoyl-ACPNADP+ oxidoreductase (EC 1.1.1.100), encoded by g.24403.CDS.3158 or g.24403.CDS.3969 or g.24403.CDS.4399 or g.24403.CDS.4863 or g.24403.CDS.4856 or g.24403.CDS.4402 or g.24403.CDS.665. MetaNetX MNXR27667.
- 9-methyl-3-hydroxy-decanoyl-ACP → 9-methyl-trans-dec-2-enoyl-ACP + H2O in the cytoplasm. 9-methyl-3-hydroxy-decanoyl-ACP hydro-lyase (EC 4.2.1.59), no gene assigned. MetaNetX MNXR27668.
- 9-methyl-trans-dec-2-enoyl-ACP + H+ + NADPH → 9-methyl-decanoyl-ACP + NADP+ in the cytoplasm. 9mtdec2eACP[c][e]:nad[c]P+ oxidoreductase (A-specific (EC 1.3.1.10), encoded by g.24403.CDS.4755. MetaNetX MNXR27669.
- 9-methyl-decanoyl-ACP + H+ + Malonyl-[acyl-carrier protein] → 11-methyl-3-oxo-dodecanoyl-ACP + acyl carrier protein + CO2 in the cytoplasm. 9-methyl-decanoyl-ACPmalonyl-[acyl-carrier-protein] C-acyltransferase (decarboxylating) (EC 2.3.1.41), encoded by g.24403.CDS.4099 and g.24403.CDS.638. MetaNetX MNXR47564.
- 11-methyl-3-oxo-dodecanoyl-ACP + H+ + NADPH ⇌ 11-methyl-3-hydroxy-dodecanoyl-ACP + NADP+ in the cytoplasm. 11-methyl-3-oxo-dodecanoyl-ACPNADP+ oxidoreductase (EC 1.1.1.100), encoded by g.24403.CDS.4402 or g.24403.CDS.665 or g.24403.CDS.3158 or g.24403.CDS.4863 or g.24403.CDS.4856 or g.24403.CDS.3969 or g.24403.CDS.4399. MetaNetX MNXR27671.
- 11-methyl-3-hydroxy-dodecanoyl-ACP → 11-methyl-trans-dodec-2-enoyl-ACP + H2O in the cytoplasm. 11-methyl-3-hydroxy-dodecanoyl-ACP hydro-lyase (EC 4.2.1.59), no gene assigned. MetaNetX MNXR27672.
- 11-methyl-trans-dodec-2-enoyl-ACP + H+ + NADPH → 11-methyl-dodecanoyl-ACP + NADP+ in the cytoplasm. 11mtddec2eACP[c][e]:nad[c]P+ oxidoreductase (A-specific) (EC 1.3.1.10), encoded by g.24403.CDS.4755. MetaNetX MNXR27673.
- 11-methyl-dodecanoyl-ACP + H+ + Malonyl-[acyl-carrier protein] → 13-methyl-3-oxo-tetra-decanoyl-ACP + acyl carrier protein + CO2 in the cytoplasm. 11-methyl-dodecanoyl-ACPmalonyl-[acyl-carrier-protein] C-acyltransferase (decarboxylating) (EC 2.3.1.41), encoded by g.24403.CDS.4099 and g.24403.CDS.638. MetaNetX MNXR47565.
- 13-methyl-3-oxo-tetra-decanoyl-ACP + H+ + NADPH ⇌ 13-methyl-3-hydroxy-tetra-decanoyl-ACP + NADP+ in the cytoplasm. 13-methyl-3-oxo-tetra-decanoyl-ACPNADP+ oxidoreductase (EC 1.1.1.100), encoded by g.24403.CDS.4402 or g.24403.CDS.665 or g.24403.CDS.3158 or g.24403.CDS.4399 or g.24403.CDS.3969 or g.24403.CDS.4863 or g.24403.CDS.4856. MetaNetX MNXR27675.
- 13-methyl-3-hydroxy-tetra-decanoyl-ACP → 13-methyl-trans-tetra-dec-2-enoyl-ACP + H2O in the cytoplasm. 13-methyl-3-hydroxy-tetra-decanoyl-ACP hydro-lyase (EC 4.2.1.59), no gene assigned. MetaNetX MNXR27676.
- 13-methyl-trans-tetra-dec-2-enoyl-ACP + H+ + NADPH → 13-methyl-tetra-decanoyl-ACP + NADP+ in the cytoplasm. 13mtmrs2eACP[c][e]:nad[c]P+ oxidoreductase (A-specific) (EC 1.3.1.10), encoded by g.24403.CDS.4755. MetaNetX MNXR27677.
- 13-methyl-tetra-decanoyl-ACP + H+ + Malonyl-[acyl-carrier protein] → 15-methyl-3-oxo-hexa-decanoyl-ACP + acyl carrier protein + CO2 in the cytoplasm. 13-methyl-tetra-decanoyl-ACPmalonyl-[acyl-carrier-protein] C-acyltransferase (decarboxylating) (EC 2.3.1.41), encoded by g.24403.CDS.638 and g.24403.CDS.4099. MetaNetX MNXR47566.
- 15-methyl-3-oxo-hexa-decanoyl-ACP + H+ + NADPH ⇌ 15-methyl-3-hydroxy-hexa-decanoyl-ACP + NADP+ in the cytoplasm. 15-methyl-3-oxo-hexa-decanoyl-ACPNADP+ oxidoreductase (EC 1.1.1.100), encoded by g.24403.CDS.3158 or g.24403.CDS.4863 or g.24403.CDS.4856 or g.24403.CDS.3969 or g.24403.CDS.4399 or g.24403.CDS.665 or g.24403.CDS.4402. MetaNetX MNXR27679.
- 15-methyl-3-hydroxy-hexa-decanoyl-ACP → 15-methyl-trans-hexa-dec-2-enoyl-ACP + H2O in the cytoplasm. 15-methyl-3-hydroxy-hexa-decanoyl-ACP hydro-lyase (EC 4.2.1.59), no gene assigned. MetaNetX MNXR27680.
- 15-methyl-trans-hexa-dec-2-enoyl-ACP + H+ + NADPH → 15-methyl-hexa-decanoyl-ACP + NADP+ in the cytoplasm. 15mtpalm2eACP[c][e]:nad[c]P+ oxidoreductase (A-specific) (EC 1.3.1.10), encoded by g.24403.CDS.4755. MetaNetX MNXR27681.
- 2-methylbutanoyl-ACP,2-methylbutyryl-ACP + H+ + Malonyl-[acyl-carrier protein] → 4-methyl-3-oxo-hexanoyl-ACP + acyl carrier protein + CO2 in the cytoplasm. 4-methyl-3-oxo-hexanoyl-ACPmalonyl-[acyl-carrier-protein] C-acyltransferase (decarboxylating) (EC 2.3.1.41), encoded by g.24403.CDS.638 and g.24403.CDS.4099. MetaNetX MNXR47554.
- 4-methyl-3-oxo-hexanoyl-ACP + H+ + NADPH ⇌ 4-methyl-3-hydroxy-hexanoyl-ACP + NADP+ in the cytoplasm. 4-methyl-3-oxo-hexanoyl-ACPNADP+ oxidoreductase (EC 1.1.1.100), encoded by g.24403.CDS.4399 or g.24403.CDS.3969 or g.24403.CDS.4856 or g.24403.CDS.4863 or g.24403.CDS.3158 or g.24403.CDS.4402 or g.24403.CDS.665. MetaNetX MNXR27634.
- 4-methyl-3-hydroxy-hexanoyl-ACP → 4-methyl-trans-hex-2-enoyl-ACP + H2O in the cytoplasm. 4-methyl-3-hydroxy-hexanoyl-ACP hydro-lyase (EC 4.2.1.59), no gene assigned. MetaNetX MNXR27635.
- 4-methyl-trans-hex-2-enoyl-ACP + H+ + NADPH → 4-methyl-hexanoyl-ACP + NADP+ in the cytoplasm. 4mthex2eACP[c][e]:nad[c]P+ oxidoreductase (A-specific) (EC 1.3.1.10), encoded by g.24403.CDS.4755. MetaNetX MNXR27636.
- 4-methyl-hexanoyl-ACP + H+ + Malonyl-[acyl-carrier protein] → 6-methyl-3-oxo-octanoyl-ACP + acyl carrier protein + CO2 in the cytoplasm. 4-methyl-hexanoyl-ACPmalonyl-[acyl-carrier-protein] C-acyltransferase (decarboxylating) (EC 2.3.1.41), encoded by g.24403.CDS.4099 and g.24403.CDS.638. MetaNetX MNXR47555.
- 6-methyl-3-oxo-octanoyl-ACP + H+ + NADPH ⇌ 6-methyl-3-hydroxy-octanoyl-ACP + NADP+ in the cytoplasm. 6-methyl-3-oxo-octanoyl-ACPNADP+ oxidoreductase (EC 1.1.1.100), encoded by g.24403.CDS.4402 or g.24403.CDS.665 or g.24403.CDS.4399 or g.24403.CDS.3969 or g.24403.CDS.4856 or g.24403.CDS.4863 or g.24403.CDS.3158. MetaNetX MNXR27638.
- 6-methyl-3-hydroxy-octanoyl-ACP → 6-methyl-trans-oct-2-enoyl-ACP + H2O in the cytoplasm. 6-methyl-3-hydroxy-octanoyl-ACP hydro-lyase (EC 4.2.1.59), no gene assigned. MetaNetX MNXR27639.
- 6-methyl-trans-oct-2-enoyl-ACP + H+ + NADPH → 6-methyl-octanoyl-ACP + NADP+ in the cytoplasm. 6mtoct2eACP[c][e]:nad[c]P+ oxidoreductase (A-specific) (EC 1.3.1.10), encoded by g.24403.CDS.4755. MetaNetX MNXR27640.
- 6-methyl-octanoyl-ACP + H+ + Malonyl-[acyl-carrier protein] → 8-methyl-3-oxo-decanoyl-ACP + acyl carrier protein + CO2 in the cytoplasm. 6-methyl-octanoyl-ACPmalonyl-[acyl-carrier-protein] C-acyltransferase (decarboxylating) (EC 2.3.1.41), encoded by g.24403.CDS.638 and g.24403.CDS.4099. MetaNetX MNXR47556.
- 8-methyl-3-oxo-decanoyl-ACP + H+ + NADPH ⇌ 8-methyl-3-hydroxy-decanoyl-ACP + NADP+ in the cytoplasm. 8-methyl-3-oxo-decanoyl-ACPNADP+ oxidoreductase (EC 1.1.1.100), encoded by g.24403.CDS.4399 or g.24403.CDS.3969 or g.24403.CDS.4863 or g.24403.CDS.4856 or g.24403.CDS.3158 or g.24403.CDS.665 or g.24403.CDS.4402. MetaNetX MNXR27642.
- 8-methyl-3-hydroxy-decanoyl-ACP → 8-methyl-trans-dec-2-enoyl-ACP + H2O in the cytoplasm. 8-methyl-3-hydroxy-decanoyl-ACP hydro-lyase (EC 4.2.1.59), no gene assigned. MetaNetX MNXR27643.
- 8-methyl-trans-dec-2-enoyl-ACP + H+ + NADPH → 8-methyl-decanoyl-ACP + NADP+ in the cytoplasm. 8mtdec2eACP[c][e]:nad[c]P+ oxidoreductase (A-specific) (EC 1.3.1.10), encoded by g.24403.CDS.4755. MetaNetX MNXR27644.
- 8-methyl-decanoyl-ACP + H+ + Malonyl-[acyl-carrier protein] → 10-methyl-3-oxo-dodecanoyl-ACP + acyl carrier protein + CO2 in the cytoplasm. 8-methyl-decanoyl-ACPmalonyl-[acyl-carrier-protein] C-acyltransferase (decarboxylating) (EC 2.3.1.41), encoded by g.24403.CDS.638 and g.24403.CDS.4099. MetaNetX MNXR47557.
- 10-methyl-3-oxo-dodecanoyl-ACP + H+ + NADPH ⇌ 10-methyl-3-hydroxy-dodecanoyl-ACP + NADP+ in the cytoplasm. 10-methyl-3-oxo-dodecanoyl-ACPNADP+ oxidoreductase (EC 1.1.1.100), encoded by g.24403.CDS.665 or g.24403.CDS.4402 or g.24403.CDS.3158 or g.24403.CDS.3969 or g.24403.CDS.4399 or g.24403.CDS.4856 or g.24403.CDS.4863. MetaNetX MNXR27646.
- 10-methyl-3-hydroxy-dodecanoyl-ACP → 10-methyl-trans-dodec-2-enoyl-ACP + H2O in the cytoplasm. 10-methyl-3-hydroxy-dodecanoyl-ACP hydro-lyase (EC 4.2.1.59), no gene assigned. MetaNetX MNXR27647.
- 10-methyl-trans-dodec-2-enoyl-ACP + H+ + NADPH → 10-methyl-dodecanoyl-ACP + NADP+ in the cytoplasm. 10mtddec2eACP[c][e]:nad[c]P+ oxidoreductase (A-specific) (EC 1.3.1.10), encoded by g.24403.CDS.4755. MetaNetX MNXR27648.
- 10-methyl-dodecanoyl-ACP + H+ + Malonyl-[acyl-carrier protein] → 12-methyl-3-oxo-tetra-decanoyl-ACP + acyl carrier protein + CO2 in the cytoplasm. 10-methyl-dodecanoyl-ACPmalonyl-[acyl-carrier-protein] C-acyltransferase (decarboxylating) (EC 2.3.1.41), encoded by g.24403.CDS.4099 and g.24403.CDS.638. MetaNetX MNXR47558.
- 12-methyl-3-oxo-tetra-decanoyl-ACP + H+ + NADPH ⇌ 12-methyl-3-hydroxy-tetra-decanoyl-ACP + NADP+ in the cytoplasm. 12-methyl-3-oxo-tetra-decanoyl-ACPNADP+ oxidoreductase (EC 1.1.1.100), encoded by g.24403.CDS.4863 or g.24403.CDS.4856 or g.24403.CDS.3969 or g.24403.CDS.4399 or g.24403.CDS.3158 or g.24403.CDS.4402 or g.24403.CDS.665. MetaNetX MNXR27650.
- 12-methyl-3-hydroxy-tetra-decanoyl-ACP → 12-methyl-trans-tetra-dec-2-enoyl-ACP + H2O in the cytoplasm. 12-methyl-3-hydroxy-tetra-decanoyl-ACP hydro-lyase (EC 4.2.1.59), no gene assigned. MetaNetX MNXR27651.
- 12-methyl-trans-tetra-dec-2-enoyl-ACP + H+ + NADPH → 12-methyl-tetra-decanoyl-ACP + NADP+ in the cytoplasm. 12mtmrs2eACP[c][e]:nad[c]P+ oxidoreductase (A-specific) (EC 1.3.1.10), encoded by g.24403.CDS.4755. MetaNetX MNXR27652.
- 12-methyl-tetra-decanoyl-ACP + H+ + Malonyl-[acyl-carrier protein] → 14-methyl-3-oxo-hexa-decanoyl-ACP + acyl carrier protein + CO2 in the cytoplasm. 12-methyl-tetra-decanoyl-ACPmalonyl-[acyl-carrier-protein] C-acyltransferase (decarboxylating) (EC 2.3.1.41), encoded by g.24403.CDS.638 and g.24403.CDS.4099. MetaNetX MNXR47559.
- 14-methyl-3-oxo-hexa-decanoyl-ACP + H+ + NADPH ⇌ 14-methyl-3-hydroxy-hexa-decanoyl-ACP + NADP+ in the cytoplasm. 14-methyl-3-oxo-hexa-decanoyl-ACPNADP+ oxidoreductase (EC 1.1.1.100), encoded by g.24403.CDS.3969 or g.24403.CDS.4399 or g.24403.CDS.4863 or g.24403.CDS.4856 or g.24403.CDS.3158 or g.24403.CDS.4402 or g.24403.CDS.665. MetaNetX MNXR27654.
- 14-methyl-3-hydroxy-hexa-decanoyl-ACP → 14-methyl-trans-hexa-dec-2-enoyl-ACP + H2O in the cytoplasm. 14-methyl-3-hydroxy-hexa-decanoyl-ACP hydro-lyase (EC 4.2.1.59), no gene assigned. MetaNetX MNXR27655.
- 14-methyl-trans-hexa-dec-2-enoyl-ACP + H+ + NADPH → 14-methyl-hexa-decanoyl-ACP + NADP+ in the cytoplasm. 14mtpalm2eACP[c][e]:nad[c]P+ oxidoreductase (A-specific) (EC 1.3.1.10), encoded by g.24403.CDS.4755. MetaNetX MNXR27656.
- 10-methyl-trans-undec-2-enoyl-ACP + H+ + NADPH → 10-methyl-undecanoyl-ACP + NADP+ in the cytoplasm. 10mtundec2eACP[c][e]:nad[c]P+ oxidoreductase (A-specific) (EC 1.3.1.10), encoded by g.24403.CDS.4755. MetaNetX MNXR27698.
- 10-methyl-undecanoyl-ACP + H+ + Malonyl-[acyl-carrier protein] → 12-methyl-3-oxo-tridecanoyl-ACP + acyl carrier protein + CO2 in the cytoplasm. 10-methyl-undecanoyl-ACPmalonyl-[acyl-carrier-protein] C-acyltransferase (decarboxylating) (EC 2.3.1.41), encoded by g.24403.CDS.4099 and g.24403.CDS.638. MetaNetX MNXR47572.
- 12-methyl-3-oxo-tridecanoyl-ACP + H+ + NADPH ⇌ 12-methyl-3-hydroxy-tridecanoyl-ACP + NADP+ in the cytoplasm. 12-methyl-3-oxo-tridecanoyl-ACPNADP+ oxidoreductase (EC 1.1.1.100), encoded by g.24403.CDS.3969 or g.24403.CDS.4399 or g.24403.CDS.4863 or g.24403.CDS.4856 or g.24403.CDS.3158 or g.24403.CDS.4402 or g.24403.CDS.665. MetaNetX MNXR27700.
- H+ + NADH + trans-3-cis-5-dodecenoyl-[acyl-carrier protein] → cis-dodec-5-enoyl-[acyl-carrier protein] (n-C12:1) + NAD+ in the cytoplasm. enoyl-[acyl-carrier-protein] reductase (NADH) (n-C12:1) (EC 1.3.1.9), no gene assigned.
- cis-dodec-5-enoyl-[acyl-carrier protein] (n-C12:1) + H+ + Malonyl-[acyl-carrier protein] → 3-oxo-cis-myristol-7-eoyl-[acyl-carrier protein] + acyl carrier protein + CO2 in the cytoplasm. 3-oxoacyl-[acyl-carrier-protein] synthase (n-C14:1) (EC 2.3.1.41), no gene assigned.
- 12-methyl-trans-tridec-2-enoyl-ACP + H+ + NADPH → 12-methyl-tridecanoyl-ACP + NADP+ in the cytoplasm. 12mttritec2eACP[c][e]:nad[c]P+ oxidoreductase (A-specific) (EC 1.3.1.10), encoded by g.24403.CDS.4755. MetaNetX MNXR27702.
- 12-methyl-tridecanoyl-ACP + H+ + Malonyl-[acyl-carrier protein] → 14-methyl-3-oxo-pentadecanoyl-ACP + acyl carrier protein + CO2 in the cytoplasm. 12-methyl-tridecanoyl-ACPmalonyl-[acyl-carrier-protein] C-acyltransferase (decarboxylating) (EC 2.3.1.41), encoded by g.24403.CDS.638 and g.24403.CDS.4099. MetaNetX MNXR47573.
- 14-methyl-3-oxo-pentadecanoyl-ACP + H+ + NADPH ⇌ 14-methyl-3-hydroxy-pentadecanoyl-ACP + NADP+ in the cytoplasm. 14-methyl-3-oxo-pentadecanoyl-ACPNADP+ oxidoreductase (EC 1.1.1.100), encoded by g.24403.CDS.4402 or g.24403.CDS.665 or g.24403.CDS.3158 or g.24403.CDS.4399 or g.24403.CDS.3969 or g.24403.CDS.4863 or g.24403.CDS.4856. MetaNetX MNXR27704.
- 14-methyl-trans-pentadec-2-enoyl-ACP + H+ + NADPH → 14-methyl-pentadecanoyl-ACP + NADP+ in the cytoplasm. 14mtpentdec2eACP[c][e]:nad[c]P+ oxidoreductase (A-specific) (EC 1.3.1.10), encoded by g.24403.CDS.4755. MetaNetX MNXR27706.
- H+ + NADPH + trans-octadec-2-enoyl-[acyl-carrier protein] → NADP+ + Octadecanoyl-ACP (n-C18:0ACP) in the cytoplasm. enoyl-[acyl-carrier-protein] reductase (NADPH) (n-C18:0) (EC 1.3.1.10), encoded by g.24403.CDS.4755. MetaNetX MNXR27737.
- 4-methyl-trans-pent-2-enoyl-ACP + H+ + NADPH → 4-methyl-pentanoyl-ACP + NADP+ in the cytoplasm. 4mtpent2eACP[c][e]:nad[c]P+ oxidoreductase (A-specific) (EC 1.3.1.10), encoded by g.24403.CDS.4755. MetaNetX MNXR27686.
- 4-methyl-pentanoyl-ACP + H+ + Malonyl-[acyl-carrier protein] → 6-methyl-3-oxo-heptanoyl-ACP + acyl carrier protein + CO2 in the cytoplasm. 4-methyl-pentanoyl-ACPmalonyl-[acyl-carrier-protein] C-acyltransferase (decarboxylating) (EC 2.3.1.41), encoded by g.24403.CDS.638 and g.24403.CDS.4099. MetaNetX MNXR47569.
- 6-methyl-3-oxo-heptanoyl-ACP + H+ + NADPH ⇌ 6-methyl-3-hydroxy-heptanoyl-ACP + NADP+ in the cytoplasm. 6-methyl-3-oxo-heptanoyl-ACPNADP+ oxidoreductase (EC 1.1.1.100), encoded by g.24403.CDS.3158 or g.24403.CDS.3969 or g.24403.CDS.4399 or g.24403.CDS.4856 or g.24403.CDS.4863 or g.24403.CDS.4402 or g.24403.CDS.665. MetaNetX MNXR27688.
- 6-methyl-trans-hept-2-enoyl-ACP + H+ + NADPH → 6-methyl-heptanoyl-ACP + NADP+ in the cytoplasm. 6mthept2eACP[c][e]:nad[c]P+ oxidoreductase (A-specific) (EC 1.3.1.10), encoded by g.24403.CDS.4755. MetaNetX MNXR27690.
- 6-methyl-heptanoyl-ACP + H+ + Malonyl-[acyl-carrier protein] → 8-methyl-3-oxo-nonanoyl-ACP + acyl carrier protein + CO2 in the cytoplasm. 6-methyl-heptanoyl-ACPmalonyl-[acyl-carrier-protein] C-acyltransferase (decarboxylating) (EC 2.3.1.41), encoded by g.24403.CDS.638 and g.24403.CDS.4099. MetaNetX MNXR47570.
- 8-methyl-3-oxo-nonanoyl-ACP + H+ + NADPH ⇌ 8-methyl-3-hydroxy-nonanoyl-ACP + NADP+ in the cytoplasm. 8-methyl-3-oxo-nonanoyl-ACPNADP+ oxidoreductase (EC 1.1.1.100), encoded by g.24403.CDS.665 or g.24403.CDS.4402 or g.24403.CDS.3969 or g.24403.CDS.4399 or g.24403.CDS.4863 or g.24403.CDS.4856 or g.24403.CDS.3158. MetaNetX MNXR27692.
- 8-methyl-trans-non-2-enoyl-ACP + H+ + NADPH → 8-methyl-nonanoyl-ACP + NADP+ in the cytoplasm. 8mtnon2eACP[c][e]:nad[c]P+ oxidoreductase (A-specific) (EC 1.3.1.10), encoded by g.24403.CDS.4755. MetaNetX MNXR27694.